A KEGG organism pathway
Organism: Caproiciproducens lactatisolvens (Prokaryotes > Bacteria > Clostridia > Caproiciproducens)
Genes are placed on KEGG's reference pathway by orthology. The organism may not use every step.
Only part of this genome's gene assignments is listed here.

Reactions:
* 2-Dehydro-3-deoxy-D-arabino-heptonate 7-phosphate <=> 3-Dehydroquinate. 2-Dehydro-3-deoxy-D-arabino-heptonate 7-phosphate <=> 3-Dehydroquinate + Orthophosphate (R03083, EC 4.2.3.4). Catalysed by 3-dehydroquinate synthase: aroB (ACRQV7_14095).
* O-Acetyl-L-serine + Hydrogen sulfide <=> L-Cysteine. O-Acetyl-L-serine + Hydrogen sulfide <=> L-Cysteine + Acetate (R00897, EC 2.5.1.47). Catalysed by cysteine synthase: cysK (ACRQV7_03810).
* 3-Phospho-D-glycerate <=> 3-Phosphonooxypyruvate. 3-Phospho-D-glycerate + NAD+ <=> 3-Phosphonooxypyruvate + NADH + H+ (R01513, EC 1.1.1.95). Catalysed by D-3-phosphoglycerate dehydrogenase / 2-oxoglutarate reductase: ACRQV7_03605.
* Sulfate <=> Adenylyl sulfate. ATP + Sulfate <=> Diphosphate + Adenylyl sulfate (R00529, EC 2.7.7.4). Catalysed by sulfate adenylyltransferase subunit 2: cysD (ACRQV7_02490).

The pathway described above: Biosynthesis of secondary metabolites - Caproiciproducens lactatisolvens
KEGG pathway clav01110
Class: Pathway map
